Organism: Mus musculus
Category: Metabolite Pathway / Metabolic
Propagated by homology from SMP0018124

## Description
A triglyceride (TG, triacylglycerol, TAG, or triacylglyceride) is an ester derived from glycerol and three fatty acids. Triglycerides are the main constituents of body fat in humans and other animals, as well as vegetable fat. They are also present in the blood to enable the bidirectional transference of adipose fat and blood glucose from the liver, and are a major component of human skin oils (Wikipedia). De novo biosynthesis of triglycerides is also known as the phosphatidic acid pathway, and it is mainly associated with the liver and adipose tissue. All membrane-localized enzymes are coloured dark green in the image. First, dihydroxyacetone phosphate (or glycerone phosphate) from glycolysis is used by the cytosolic enzyme glycerol-3-phosphate dehydrogenase [NAD(+)] to synthesize sn-glycerol 3-phosphate. Second, the mitochondrial outer membrane enzyme glycerol-3-phosphate acyltransferase esterifies an acyl-group to the sn-1 position of sn-glycerol 3-phosphate to form 1-acyl-sn-glycerol 3-phosphate (lysophosphatidic acid or LPA). The next three steps are localized to the endoplasmic reticulum membrane. The enzyme 1-acyl-sn-glycerol-3-phosphate acyltransferase converts LPA into phosphatidic acid (1,2-diacyl-sn-glycerol 3-phosphate) by esterifying an acyl-group to the sn-2 position of the glycerol backbone. Next, magnesium-dependent phosphatidate phosphatase catalyzes the conversion of phosphatidic acid into diacylglycerol. Last, the enzyme diacylglycerol O-acyltransferase synthesizes triacylglycerol from diacylglycerol and a fatty acyl-CoA.

## Proteins
Diacylglycerol O-acyltransferase 1 (Dgat1, Q9Z2A7); Glycerol-3-phosphate acyltransferase 1, mitochondrial (Gpam, Q61586); Phosphatidate phosphatase LPIN1 (Lpin1, Q91ZP3); 1-acyl-sn-glycerol-3-phosphate acyltransferase beta (Agpat2, Q8K3K7); Glycerol-3-phosphate dehydrogenase [NAD(+)], cytoplasmic (Gpd1, P13707)

## Metabolites
Coenzyme A; DG(16:0/18:4(6Z,9Z,12Z,15Z)/0:0); Dihydroxyacetone phosphate; Glycerol 3-phosphate; Hydrogen Ion; LPA(16:0/0:0); NAD; NADH; PA(16:0/18:4(6Z,9Z,12Z,15Z)); Palmityl-CoA; Phosphate; Stearidonoyl-CoA; TG(16:0/18:4(6Z,9Z,12Z,15Z)/24:0); Tetracosanoyl-CoA; Water

## Reactions and transport
1. NADH + Dihydroxyacetone phosphate + Hydrogen Ion => NAD + Glycerol 3-phosphate; catalysed by Glycerol-3-phosphate dehydrogenase [NAD(+)], cytoplasmic (Gpd1)
2. Palmityl-CoA + Glycerol 3-phosphate => Coenzyme A + LPA(16:0/0:0); catalysed by Glycerol-3-phosphate acyltransferase 1, mitochondrial (Gpam)
3. Transport: LPA(16:0/0:0) [Mitochondrial Outer Membrane] => LPA(16:0/0:0) [Endoplasmic Reticulum Membrane]
4. LPA(16:0/0:0) + Stearidonoyl-CoA => Coenzyme A + PA(16:0/18:4(6Z,9Z,12Z,15Z)); catalysed by 1-acyl-sn-glycerol-3-phosphate acyltransferase beta (Agpat2)
5. PA(16:0/18:4(6Z,9Z,12Z,15Z)) + Water => DG(16:0/18:4(6Z,9Z,12Z,15Z)/0:0) + Phosphate; catalysed by Phosphatidate phosphatase LPIN1 (Lpin1)
6. DG(16:0/18:4(6Z,9Z,12Z,15Z)/0:0) + Tetracosanoyl-CoA => Coenzyme A + TG(16:0/18:4(6Z,9Z,12Z,15Z)/24:0); catalysed by Diacylglycerol O-acyltransferase 1 (Dgat1)

## Linked pathways
Glycolysis via Dihydroxyacetone phosphate

## References
PMID 8944226, PMID 3027100, PMID 3755721, PMID 3015943, PMID 11792863, PMID 11138012, PMID 16141072

Pathway: De Novo Triacylglycerol Biosynthesis TG(16:0/18:4(6Z,9Z,12Z,15Z)/24:0) (SMP0065317, PW066327)